Nucleotides in an organism or community that the file does not name
Subsystem of BC05_46 (blhansen/GEM_method_review), a genome-scale metabolic model of an organism or community that the file does not name. It holds 8 reactions and 12 genes.
The model file names no subsystems; reactions are grouped by the subsystem or pathway that their identifiers have in BiGG, VMH, KEGG or MetaCyc, so a group may be only a fragment of its pathway.

1. Adenosine deaminase, extracellular (ADAe), EC 3.5.4.4
   adenosine + water + proton -> inosine + ammonium  (extracellular space)
   Genes: HGNC:186

2. adentylate kinase (GTP) (ADK3m), EC 2.7.4.10, 2.7.4.4
   AMP(2-) + GTP(4-) <-> ADP(3-) + GDP(3-)  (mitochondrion)
   Genes: HGNC:17376

3. guanylate kinase (GMP:ATP), mitochondrial (GK1m), EC 2.7.4.8
   ATP(4-) + GMP(2-) <-> ADP(3-) + GDP(3-)  (mitochondrion)
   Genes: HGNC:4693

4. Adenosine monophosphate deaminase (AMPDA), EC 3.5.4.17, 3.5.4.6
   AMP(2-) + water + proton -> IMP(2-) + ammonium  (cytoplasm)
   Genes: HGNC:468 or HGNC:469 or HGNC:470

5. cytidylate kinase (CMP)(GTP) (CYTK3)
   CMP(2-) + GTP(4-) <-> CDP(3-) + GDP(3-)  (cytoplasm)
   Genes: HGNC:365 or HGNC:365 or HGNC:18170 or HGNC:27015

6. deoxyguanylate kinase (dGMP:dATP) (mitochondrial) (DGK2m)
   dATP(4-) + dGMP(2-) <-> dADP(3-) + dGDP(2-)  (mitochondrion)

7. nucleoside-diphosphatase (UDP), Golgi apparatus (NDP7g), EC 3.1.3.2, 3.6.1.5, 3.6.1.6
   water + UDP(3-) -> proton + hydrogenphosphate + UMP(2-)  (Golgi apparatus)
   Genes: HGNC:14573

8. sulfate adenylyltransferase (SADT), EC 2.7.7.4
   ATP(4-) + proton + sulfate -> 5'-adenylyl sulfate(2-) + diphosphate(3-)  (cytoplasm)
   Genes: HGNC:8603 or HGNC:8604